Bacillus_sp._bc15_proteins_newids (pranjan77/syncom_tests): genome-scale metabolic model of Bacillus sp. bc15
File Bacillus_sp._bc15_proteins_newids.xml in the GitHub repository pranjan77/syncom_tests.
Description: This model was built with CarveMe version 1.5.1

The model has 993 reactions, 760 metabolites and 304 genes. Metabolites by compartment: cytosol 478, extracellular space 210, periplasm 72.
The model file names no subsystems; reactions are grouped by the subsystem or pathway that their identifiers have in BiGG, VMH, KEGG or MetaCyc, so a group may be only a fragment of its pathway.

Subsystems (reactions, genes):
- Exchange and demand reactions: 210, 0
- Transport: 68, 35
- Transport, Outer Membrane Porin: 51, 1
- Transport, Inner Membrane: 49, 14
- Transport, extracellular: 41, 7
- Alternate Carbon Metabolism: 35, 27
- Fatty Acid Metabolism: 29, 0
- Nucleotide Salvage Pathway: 28, 13
- Cofactor and Prosthetic Group Biosynthesis: 24, 16
- Membrane Lipid Metabolism: 19, 8
- Reactions with no subsystem: 18, 1
- Inorganic Ion Transport and Metabolism: 17, 1
- Nucleotide Metabolism: 16, 5
- Glycolysis / Gluconeogenesis: 15, 9
- Transport, Outer Membrane: 13, 1
- Amino Acid Metabolism: 12, 5
- Pyruvate metabolism: 12, 7
- Methionine Metabolism: 12, 8
- Carbohydrates and related molecules: 11, 5
- Cell Envelope Biosynthesis: 11, 14
- Citric Acid Cycle: 10, 11
- PHAs Metabolism: 9, 1
- Purine and Pyrimidine Biosynthesis: 8, 11
- Amino acids and related molecules: 8, 7
- Aromatic Compound degradation: 8, 1
- Valine, leucine, and isoleucine metabolism: 8, 6
- Lipids: 7, 7
- Lipid Metabolism: 7, 3
- Tyrosine, Tryptophan, and Phenylalanine Metabolism: 7, 5
- Cofactor and Prosthetic Group Metabolism: 7, 5
- Fatty Acid Degradation: 6, 2
- Butanoate metabolism: 6, 5
- Transport of unknown mechanism: 6, 0
- Pyrimidine metabolism: 6, 4
- Pentose phosphate pathway: 6, 6
- Purine metabolism: 5, 3
- Glycine and Serine Metabolism: 5, 4
- Alanine and Aspartate Metabolism: 5, 7
- Alginate biosynthesis: 5, 0
- Histidine metabolism: 5, 2
- Threonine and Lysine Metabolism: 5, 7
- Glycerophospholipid metabolism: 5, 2
- Arginine and proline metabolism: 5, 3
- Carbohydrate Metabolism: 4, 0
- Phenylalanine, tyrosine and tryptophan biosynthesis: 4, 1
- Oxidative Phosphorylation: 4, 12
- Redox Metabolism: 4, 0
- Energy Metabolism: 4, 3
- Sterol Biosynthesis: 4, 0
- penicillin breakdown: 3, 1
- Energy Production and Conversion: 3, 1
- Glycine, serine and threonine metabolism: 3, 0
- Sulfur metabolism: 3, 0
- Iron uptake and metabolism: 3, 0
- Central Metabolism: 3, 1
- Glutamate metabolism: 3, 1
- Folate Metabolism: 3, 2
- Alternate Carbon: 2, 1
- Alanine, aspartate and glutamate metabolism: 2, 1
- Nucleotides and nucleic acids: 2, 3
- Murein Recycling: 2, 2
- Glyoxylate Metabolism: 2, 0
- Vitamins and Cofactor Biosynthesis: 2, 0
- Fructose and mannose metabolism: 2, 1
- 1 2 Propanediol Catabolism: 2, 1
- Propanoate metabolism: 2, 1
- Starch and sucrose metabolism: 2, 0
- Secondary transporters: 2, 0
- Nitrogen metabolism: 2, 1
- Nucleotides: 2, 0
- Cysteine Metabolism: 2, 3
- Lysine metabolism: 2, 0
- Galactose metabolism: 2, 0
- Alternate Carbon, Ascorbate and Aldarate Metabolism: 2, 0
- Methylglyoxal Metabolism: 2, 6
- Glyoxylate and dicarboxylate metabolism: 2, 1
- Terpenoid backbone biosynthesis: 2, 1
- Amino acid metabolism: Valine, Leucine and Isoleucine biosynthesis: 2, 1
- Mannitol Metabolism: 2, 0
- Channel-type facilitator: 2, 4
- NAD Metabolism: 2, 2
- Phosphonate and phosphate metabolism: 2, 0
- Aminosugar metabolism: 2, 1
- Urea cycle and metabolism of amino groups: 1, 0
- Aromatic Acid Breakdown: 1, 2
- PHB byosynthesis: 1, 0
- Pentose and glucuronate interconversions: 1, 0
- Murein Biosynthesis: 1, 1
- Purine synthesis: 1, 0
- aminophosphonate metabolism: 1, 2
- Glycerolipid metabolism: 1, 1
- beta-Alanine metabolism: 1, 0
- ARG transport: 1, 2
- Coenzymes and prosthetic groups: 1, 1
- Carbon metabolism: 1, 0
- Alternate Carbon and Nitrogen source, Ectoine Metabolism: 1, 1
- Folate biosynthesis: 1, 0
- One carbon pool by folate: 1, 0
- Pyrimidine Biosynthesis: 1, 0
- Pyrimidine catabolism: 1, 0
- Respiratory chain: 1, 0
- Glycolysis: 1, 0
- Vitamin B12 and protoheme metabolism: 1, 0
- Alternate Carbon and Nitrogen source, Amines and Polyamines Metabolism: 1, 0
- Putative Transporters: 1, 0
- Photorespiration/Glyoxylate Degredation: 1, 0
- Calvin cycle/Pentose phosphate pathway: 1, 0
- Glutathione metabolism: 1, 1
- Hydrogen production: 1, 0
- Phenylacetyl-CoA pathway: 1, 0
- Cholesterol metabolism: 1, 0
- Citrate cycle (TCA cycle): 1, 0
- Polyprenyl Metabolism: 1, 0
- Nicotinate and nicotinamide metabolism: 1, 2
- Nitrite metabolism: 1, 0
- Other: 1, 0
- NO3 transport: 1, 0
- Valine, leucine and isoleucine degradation: 1, 4
- Ubiquinone and other terpenoid-quinone biosynthesis: 1, 0
- Gluconeogenesis: 1, 0
- Vitamin B6 metabolism: 1, 0
- Glyoxylate Biosynthesis: 1, 0
- Purine metabolism (De novo): 1, 0
- Translation: 1, 0
- Pyridoxine Metabolism: 1, 0
- Oxidoreduction of electron transfer metabolites: 1, 1
- FUM transport: 1, 0
- MAL transport: 1, 0
- Thiamine metabolism: 1, 0
- Nucleotide interconversion: 1, 0
- Transport, solvent extrusion: 1, 0
- Tryptophan metabolism: 1, 0
- Cell Wall/Membrane/Envelope Metabolism: 1, 0
- Amino sugar and nucleotide sugar metabolism: 1, 0
- Xylan Metabolism: 1, 0
- Biomass and maintenance functions: 1, 0

Biomass reaction Biomass reaction: 0.000223 10-Formyltetrahydrofolate + 0.513689 L-Alanine + 0.000223 S-Adenosyl-L-methionine + 0.295792 L-Arginine + 0.241055 L-Asparagine + 0.241055 L-Aspartate + 54.1248 ATP + 0.005205 Calcium + 0.005205 Chloride + 0.000576 Coenzyme A + 0.0001 Co2+ + 0.133508 CTP + 0.000709 Copper + 0.09158 L-Cysteine + 0.026166 DATP + 0.027017 DCTP + 0.027017 DGTP + 0.026166 DTTP + 0.000223 Flavin adenine dinucleotide oxidized + 0.006715 Fe2+ + 0.007808 Iron (Fe3+) + 0.26316 L-Glutamine + 0.26316 L-Glutamate + 0.612638 Glycine + 0.215096 GTP + 48.6015 H2O + 0.094738 L-Histidine + 0.290529 L-Isoleucine + 0.195193 Potassium + 0.450531 L-Leucine + 0.343161 L-Lysine + 0.153686 L-Methionine + 0.008675 Magnesium + 0.000223 5,10-Methylenetetrahydrofolate + 0.000691 Manganese + 0.0001 Menaquinol 8 + 0.001831 Nicotinamide adenine dinucleotide + 0.000447 Nicotinamide adenine dinucleotide phosphate + 0.185265 L-Phenylalanine + 0.221055 L-Proline + 0.000223 Pyridoxal 5'-phosphate + 0.000223 Riboflavin C17H20N4O6 + 0.215792 L-Serine + 0.004338 Sulfate + 0.000223 5,6,7,8-Tetrahydrofolate + 0.000223 Thiamine diphosphate + 0.253687 L-Threonine + 0.056843 L-Tryptophan + 0.137896 L-Tyrosine + 0.1 Undecaprenyl-diphospho-N-acetylmuramoyl-(N-acetylglucosamine)-L-ala-D-glu-meso-2,6-diaminopimeloyl-D-ala-D-ala + 0.144104 UTP + 0.423162 L-Valine + 0.000341 Zinc => 53.95 ADP + 53.95 H+ + 53.9457 Phosphate + 0.773903 Diphosphate